Rectum.out.p_ctg.gfa.seq.fa.len.linear.fa.bin.1402 (ParkinsonLab/ChickenGIT_modeling): 2,4-dinitrotoluene degradation
Organism: an organism or community that the file does not name
3 reactions and 1 gene.

- NAD + CoA + 3-Oxo-2-methylpropanoate => CO2 + NADH + Propionyl-CoA in the cytosol. 2-Methyl-3-oxopropanoate:NAD+ oxidoreductase (CoA-propanoylating) (EC 1.2.1.27), encoded by Rectum_out_p_ctg_gfa_seq_fa_len_linear_f_113582_114979.
- H2O + NAD + CoA + 3-Oxo-2-methylpropanoate => H+ + NADH + H2CO3 + Propionyl-CoA in the cytosol. 3-Oxopropanoate:NAD+ oxidoreductase (decarboxylating, CoA-acetylating) (EC 1.2.1.27), encoded by Rectum_out_p_ctg_gfa_seq_fa_len_linear_f_113582_114979.
- NAD + CoA + (2S)-2-methyl-3-oxopropanoate => CO2 + NADH + Propionyl-CoA in the cytosol. (S)-Methylmalonate semialdehyde:NAD+ oxidoreductase (CoA-propanoylating) (EC 1.2.1.27), encoded by Rectum_out_p_ctg_gfa_seq_fa_len_linear_f_113582_114979.